AGORA2 Streptococcus mutans 15VF2: Unassigned
Organism: Streptococcus mutans 15VF2
4 reactions and 9 genes.

1. Oxaloacetate Decarboxylase (OAADC), EC 1.1.1.38, 1.1.1.40, 4.1.1.-, 4.1.1.3
   proton + Oxaloacetate → Carbon dioxide + Pyruvate  (cytosol)
   Genes: SMU40_RS07625 or SMU40_RS07590 or SMU40_RS07595 or (SMU40_RS08705 or WP_050556519.1)

2. ATP:(R)-Glycerate 3-Phosphotransferase Ec:2.7.1.31 (r0339)
   ATP + D-glycerate → 3-Phospho-D-glycerate + ADP + proton  (cytosol)
   Genes: (SMU40_RS04885 or WP_002276913.1) or SMU40_RS08625

3. Isocitrate:NADP+ Oxidoreductase (Decarboxylating) Ec:1.1.1.42 (r0422)
   Isocitrate + Nicotinamide adenine dinucleotide phosphate ⇌ oxalatosuccinate(3-) + proton + Nicotinamide adenine dinucleotide phosphate - reduced  (cytosol)
   Genes: SMU40_RS08870

4. Oxalosuccinate:NADP+ Oxidoreductase (Decarboxylating) Ec:1.1.1.42 (r0082)
   oxalatosuccinate(3-) + proton → 2-Oxoglutarate + Carbon dioxide  (cytosol)
   Genes: SMU40_RS08870

Genes: SMU40_RS07625, SMU40_RS07590, SMU40_RS07595, SMU40_RS08705, WP_050556519.1, SMU40_RS08870, SMU40_RS04885, WP_002276913.1, SMU40_RS08625